JX_bin_16_pep (JianfengLiu1/Biohydrogen_GEMs_iMeta): Transport, extracellular
Organism: an organism or community that the file does not name
16 reactions and 4 genes.
The model file names no subsystems; reactions are grouped by the subsystem or pathway that their identifiers have in BiGG, VMH, KEGG or MetaCyc, so a group may be only a fragment of its pathway.

- (R)-Propane-1,2-diol [cytosol] ⇌ (R)-Propane-1,2-diol [extracellular space]. Assumed Passive Diffusion into Extracellular Space, no gene assigned.
- Acetaldehyde [extracellular space] ⇌ Acetaldehyde [cytosol]. Acetaldehyde reversible transport, spontaneous (no gene). MetaNetX MNXR95212.
- N-Acetylneuraminate [extracellular space] + H+ [extracellular space] → N-Acetylneuraminate [cytosol] + H+ [cytosol]. N-acetylneuraminate proton symport, no gene assigned. Rhea 28987, 28988; MetaNetX MNXR95291.
- Benzoate [extracellular space] ⇌ Benzoate [cytosol]. Benzoate transport (diffusion), spontaneous (no gene). Rhea 32811, 32812; MetaNetX MNXR96370.
- CO2 [extracellular space] ⇌ CO2 [cytosol]. CO2 transporter via diffusion, spontaneous (no gene). MetaNetX MNXR96810.
- Ethanol [extracellular space] ⇌ Ethanol [cytosol]. Ethanol reversible transport, no gene assigned. Rhea 35267, 35268; MetaNetX MNXR97980.
- Fe2+ [extracellular space] → Fe2+ [cytosol]. Iron  II  transport, encoded by JX_bin_16_GM000161 or JX_bin_16_GM001083. Rhea 28486, 28487; MetaNetX MNXR99505.
- Formate [cytosol] → Formate [extracellular space]. Formate transport via diffusion, encoded by JX_bin_16_GM001055. Rhea 29679, 29680; MetaNetX MNXR99620.
- H2O [extracellular space] ⇌ H2O [cytosol]. H2O transport via diffusion, spontaneous (no gene). Rhea 29667, 29668; MetaNetX MNXR98641.
- Octadecenoate (n-C18:1) [extracellular space] ⇌ Octadecenoate (n-C18:1) [cytosol]. Octadecenoate  n C181  transport in via uniport, no gene assigned. Rhea 33655, 33656; MetaNetX MNXR99110.
- H+ [extracellular space] + Phosphate [extracellular space] → H+ [cytosol] + Phosphate [cytosol]. Phosphate reversible transport via symport, encoded by JX_bin_16_GM001618. Rhea 29939, 29940; MetaNetX MNXR102872.
- H+ [extracellular space] + Spermidine [cytosol] → H+ [cytosol] + Spermidine [extracellular space]. Spermidine transport in via proton antiport, no gene assigned. Rhea 28735, 28736; MetaNetX MNXR104497.
- Thymine [extracellular space] ⇌ Thymine [cytosol]. Thymine reversible transport via facilated diffusion, no gene assigned. MetaNetX MNXR104853.
- L-Citrulline [cytosol] ⇌ L-Citrulline [extracellular space]. Amino Acid-Polyamine-Organocation (APC) TCDB:2.A.3.3.2, no gene assigned. MetaNetX MNXR96735.
- 4 Fe2+ [extracellular space] + 4 H+ [extracellular space] + O2 [extracellular space] → 4 Iron (Fe3+) [cytosol] + 2 H2O [extracellular space]. Ferric iron updtake (oxidizing), plasma membrane (EC 1.16.3.1), no gene assigned.
- Thiosulfate [extracellular space] ⇌ Thiosulfate [cytosol]. Thiosulfate transport, extracellular, no gene assigned. Rhea http://identifiers.org/rhea/32807,http://identifiers.org/rhea/32808,http://identifiers.org/rhea/32809,http://identifiers.org/rhea/32810.

Genes: JX_bin_16_GM000161, JX_bin_16_GM001083, JX_bin_16_GM001055, JX_bin_16_GM001618